Methylglyoxal Metabolism in an organism or community that the file does not name
Subsystem of Ecoli_iAF1260.glc.l3 (cnapy-org/metabolic-pathway-maps), a genome-scale metabolic model of an organism or community that the file does not name. It holds 8 reactions.
The model file names no subsystems; reactions are grouped by the subsystem or pathway that their identifiers have in BiGG, VMH, KEGG or MetaCyc, so a group may be only a fragment of its pathway.

reaction | equation | compartment | EC | gene rule | PMID
Aminoacetone:oxygen oxidoreductase(deaminating)(flavin-containing) | Aminoacetone + H2O + O2 → Hydrogen peroxide + Methylglyoxal + Ammonium | cytosol | 1.4.3.21, 1.4.3.4, 1.4.3.6 | - | -
D-Lactaldehyde:NAD+ 1-oxidoreductase | H+ + Methylglyoxal + NADH → D-Lactaldehyde + NAD+ | cytosol | 1.1.1.78, 1.1.1.79 | - | -
lacaldehyde reductase (R-propane-1,2-diol forming) | H+ + D-Lactaldehyde + NADH ⇌ (R)-Propane-1,2-diol + NAD+ | cytosol | 1.1.1.77 | - | -
lactoylglutathione lyase | Reduced glutathione + Methylglyoxal → (R)-S-Lactoylglutathione | cytosol | 4.4.1.5 | - | -
hydroxyacylglutathione hydrolase | H2O + (R)-S-Lactoylglutathione → Reduced glutathione + H+ + D-Lactate | cytosol | 3.1.2.6 | - | -
aldose reductase (methylglyoxal) | H+ + Methylglyoxal + NADPH → Acetol + NADP+ | cytosol | 1.1.1, 1.1.1.- | - | -
glyoxalase III | H2O + Methylglyoxal → H+ + D-Lactate | cytosol | 4.2.1.130 | - | -
methylglyoxal synthase | Dihydroxyacetone phosphate → Methylglyoxal + Phosphate | cytosol | 4.2.3.3 | - | -